# Galactose metabolism - Paenibacillus sp. YPG26
KEGG pathway payg00052
Organism: Paenibacillus sp. YPG26 (Prokaryotes > Bacteria > Bacilli > Paenibacillus)
Genes are placed on KEGG's reference pathway by orthology. The organism may not use every step.
Only part of this genome's gene assignments is listed here.
Class: Metabolism > Carbohydrate metabolism

[Reactions]
  UDP-alpha-D-galactose <=> UDP-glucose. UDP-glucose <=> UDP-alpha-D-galactose (R00291, EC 5.1.3.2). Catalysed by UDP-glucose 4-epimerase: galE (LDO05_06000).
  D-Tagatose 6-phosphate <=> D-Tagatose 1,6-bisphosphate. D-Tagatose 6-phosphate + ATP <=> D-Tagatose 1,6-bisphosphate + ADP (R03236, EC 2.7.1.11). Catalysed by 6-phosphofructokinase 1: pfkA (LDO05_13010).
  D-Tagatose 6-phosphate <=> D-Tagatose 1,6-bisphosphate. CTP + D-Tagatose 6-phosphate <=> CDP + D-Tagatose 1,6-bisphosphate (R03237, EC 2.7.1.11). Catalysed by 6-phosphofructokinase 1: pfkA.
  D-Tagatose 6-phosphate <=> D-Tagatose 1,6-bisphosphate. UTP + D-Tagatose 6-phosphate <=> UDP + D-Tagatose 1,6-bisphosphate (R03238, EC 2.7.1.11). Catalysed by 6-phosphofructokinase 1: pfkA.
  D-Tagatose 6-phosphate <=> D-Tagatose 1,6-bisphosphate. ITP + D-Tagatose 6-phosphate <=> IDP + D-Tagatose 1,6-bisphosphate (R03239, EC 2.7.1.11). Catalysed by 6-phosphofructokinase 1: pfkA.
  D-Galactose <=> D-Tagatose (R13545, EC 5.3.1.4). Catalysed by L-arabinose isomerase: araA (LDO05_11470).
  alpha-D-Glucose <=> alpha-D-Glucose 6-phosphate. ATP + alpha-D-Glucose <=> ADP + alpha-D-Glucose 6-phosphate (R01786, EC 2.7.1.2). Catalysed by glucokinase: LDO05_01145.
  alpha-D-Galactosyl-(1->3)-1D-myo-inositol <=> D-Galactose + myo-Inositol. alpha-D-Galactosyl-(1->3)-1D-myo-inositol + H2O <=> myo-Inositol + D-Galactose (R01194, EC 3.2.1.22). Catalysed by alpha-galactosidase: LDO05_01425.
  Raffinose => Sucrose. Raffinose + H2O <=> D-Galactose + Sucrose (R01103, EC 3.2.1.22). Catalysed by alpha-galactosidase: LDO05_01425.
  Melibiose => D-Galactose + D-Glucose. Melibiose + H2O <=> D-Galactose + D-Glucose (R01101, EC 3.2.1.22). Catalysed by alpha-galactosidase: LDO05_01425.
  Stachyose => D-Galactose + Raffinose. Stachyose + H2O <=> Raffinose + D-Galactose (R03634, EC 3.2.1.22). Catalysed by alpha-galactosidase: LDO05_01425.
  D-Gal alpha 1->6D-Gal alpha 1->6D-Glucose => Melibiose + D-Galactose. D-Gal alpha 1->6D-Gal alpha 1->6D-Glucose + H2O <=> D-Galactose + Melibiose (R05549, EC 3.2.1.22). Catalysed by alpha-galactosidase: LDO05_01425.
  D-Glucose 1-phosphate <=> UDP-glucose. UTP + D-Glucose 1-phosphate <=> Diphosphate + UDP-glucose (R00289, EC 2.7.7.9). Catalysed by UTP--glucose-1-phosphate uridylyltransferase: galU (LDO05_13570).
  3-beta-D-Galactosyl-sn-glycerol <=> Glycerol + D-Galactose. 3-beta-D-Galactosyl-sn-glycerol + H2O <=> D-Galactose + Glycerol (R01104, EC 3.2.1.22). Catalysed by alpha-galactosidase: LDO05_01425.
  Epimelibiose <=> D-Mannose + D-Galactose. Epimelibiose + H2O <=> D-Mannose + D-Galactose (R01329, EC 3.2.1.22). Catalysed by alpha-galactosidase: LDO05_01425.
  Melibiitol <=> D-Sorbitol + D-Galactose. Melibiitol + H2O <=> D-Sorbitol + D-Galactose (R02926, EC 3.2.1.22). Catalysed by alpha-galactosidase: LDO05_01425.

[Modules complete in this genome]
  Galactose degradation, Leloir pathway, galactose => alpha-D-glucose-1P (M00632)
